inosine-5'-phosphate biosynthesis II in an organism or community that the file does not name
Subsystem of AOryzifermentans (Anna-cell/mimeco), a genome-scale metabolic model of an organism or community that the file does not name. It holds 5 reactions and 3 genes.

1. N6-(1,2-dicarboxyethyl)AMP AMP-lyase (fumarate-forming), EC 4.3.2.2
   Adenylosuccinate ⇌ AMP + Fumarate  (cytosol)
   Genes: WP_089178944.1

2. 1-(5'-Phosphoribosyl)-5-amino-4-(N-succinocarboxamide)-imidazole AMP-lyase, EC 4.3.2.2
   SAICAR ⇌ H+ + Fumarate + AICAR  (cytosol)
   Genes: WP_089178944.1

3. 10-Formyltetrahydrofolate:5'-phosphoribosyl-5-amino-4-imidazolecarboxamide formyltransferase, EC 2.1.2.3
   10-Formyltetrahydrofolate + AICAR ⇌ Tetrahydrofolate + FAICAR  (cytosol)
   Genes: WP_089178459.1

4. IMP 1,2-hydrolase (decyclizing), EC 3.5.4.10
   H2O + IMP ⇌ FAICAR  (cytosol)
   Genes: WP_089178459.1

5. 1-(5-Phosphoribosyl)-5-amino-4-carboxyimidazole:L-aspartate ligase (ADP-forming), EC 6.3.2.6
   ATP + L-Aspartate + 5'-Phosphoribosyl-4-carboxy-5-aminoimidazole → Phosphate + H+ + ADP + SAICAR  (cytosol)
   Genes: WP_089178943.1